One subsystem of Path2Models BMID000000142797, a genome-scale metabolic model of Pectobacterium sp. (strain SCC3193): 6 reactions and 15 genes.
The model assigns no subsystems; reactions are grouped by the KEGG pathway of their KEGG reaction, so a group may be only a fragment of its pathway. Arrows are two-way because the pipeline did not curate directions.

1. R03898, EC 4.2.1.35
   H2O + citraconate(2-) <=> D-erythro-3-methylmalate(2-)  (intracellular)
   Genes: W5S_1200 or W5S_1201 or W5S_3937 or W5S_3938

2. (2R,3S)-3-methylmalate:NAD+ oxidoreductase, EC 1.1.1.85, 1.1.1.n5
   NADH(2-) + CO(2) + 2-oxobutanoate <=> D-erythro-3-methylmalate(2-) + NAD(+)  (intracellular)
   Genes: W5S_3936

3. (R)-2-Methylmalate hydro-lyase, EC 4.2.1.35
   H2O + citraconate(2-) <=> D-citramalate(2-)  (intracellular)
   Genes: W5S_1200 or W5S_1201 or W5S_3937 or W5S_3938

4. pyruvate:pyruvate acetaldehydetransferase (decarboxylating), EC 2.2.1.6, 4.1.3.18
   H(+) + 2 pyruvate <=> CO(2) + 2-acetyllactate  (intracellular)
   Genes: W5S_0742 or W5S_3932 or W5S_3933 or W5S_3952 or W5S_3953 or W5S_4383 or W5S_4384

5. 2-Acetolactate carboxy-lyase, EC 4.1.1.5
   H(+) + 2-acetyllactate <=> CO(2) + (R)-acetoin  (intracellular)
   Genes: W5S_0741

6. Itaconate:CoA ligase (ADP-forming), EC 6.2.1.5
   CoA + itaconate(2-) + ATP <=> itaconyl-CoA(5-) + ADP + phosphate  (intracellular)
   Genes: W5S_3088 or W5S_3089

Subsystem: C5-Branched dibasic acid metabolism